One subsystem of SRR9206076.asm1 (Gibbons-Lab/2021_microbiome_course_data), a genome-scale metabolic model of an organism or community that the file does not name: 4 reactions and 1 gene.
The model file names no subsystems; reactions are grouped by the subsystem or pathway that their identifiers have in BiGG, VMH, KEGG or MetaCyc, so a group may be only a fragment of its pathway.

1. Hydroxymethylglutaryl CoA reductase, EC 1.1.1.34
   Coenzyme A + R Mevalonate + 2 Nicotinamide adenine dinucleotide phosphate <=> 2 H+ + Hydroxymethylglutaryl CoA + 2 Nicotinamide adenine dinucleotide phosphate - reduced  (cytosol)

2. Mevalonate kinase  atp, EC 2.7.1.36
   ATP + R Mevalonate => R 5 Phosphomevalonate + ADP + H+  (cytosol)
   Genes: k141_221_12

3. Phosphomevalonate kinase, EC 2.7.4.2
   R 5 Phosphomevalonate + ATP => R 5 Diphosphomevalonate + ADP  (cytosol)

4. Diphosphomevalonate decarboxylase, EC 4.1.1.33
   R 5 Diphosphomevalonate + ATP => ADP + CO2 + Isopentenyl diphosphate + Phosphate  (cytosol)

Subsystem: Sterol Biosynthesis